# Cardiolipin Biosynthesis CL(8:0/15:0/i-16:0/21:0) (SMP0678289)

Organism: Rattus norvegicus
Category: Metabolite Pathway / Metabolic
Propagated by homology from SMP0231880

## Description
Cardiolipin (CL) is an important component of the inner mitochondrial membrane where it constitutes about 20% of the total lipid composition. It is essential for the optimal function of numerous enzymes that are involved in mitochondrial energy metabolism (Wikipedia). Cardiolipin biosynthesis occurs mainly in the mitochondria, but there also exists an alternative synthesis route for CDP-diacylglycerol that takes place in the endoplasmic reticulum. This second route may supplement this pathway. All membrane-localized enzymes are coloured dark green in the image. First, dihydroxyacetone phosphate (or glycerone phosphate) from glycolysis is used by the cytosolic enzyme glycerol-3-phosphate dehydrogenase [NAD(+)] to synthesize sn-glycerol 3-phosphate. Second, the mitochondrial outer membrane enzyme glycerol-3-phosphate acyltransferase esterifies an acyl-group to the sn-1 position of sn-glycerol 3-phosphate to form 1-acyl-sn-glycerol 3-phosphate (lysophosphatidic acid or LPA). Third, the enzyme 1-acyl-sn-glycerol-3-phosphate acyltransferase converts LPA into phosphatidic acid (PA or 1,2-diacyl-sn-glycerol 3-phosphate) by esterifying an acyl-group to the sn-2 position of the glycerol backbone. PA is then transferred to the inner mitochondrial membrane to continue cardiolipin synthesis. Fourth, magnesium-dependent phosphatidate cytidylyltransferase catalyzes the conversion of PA into CDP-diacylglycerol. Fifth, CDP-diacylglycerol--glycerol-3-phosphate 3-phosphatidyltransferase synthesizes phosphatidylglycerophosphate (PGP). Sixth, phosphatidylglycerophosphatase and protein-tyrosine phosphatase dephosphorylates PGP to form phosphatidylglycerol (PG). Last, cardiolipin synthase catalyzes the synthesis of cardiolipin by transferring a phosphatidyl group from a second CDP-diacylglycerol to PG. It requires a divalent metal cation cofactor.

## References
PMID 15057822, PMID 22673903, PMID 15489334, PMID 15632090